AGORA2 Bifidobacterium asteroides Hma3: Glycine, serine, alanine, and threonine metabolism
Organism: Bifidobacterium asteroides Hma3
12 reactions and 12 genes.

1. aspartate kinase, irreversible (ASPKi)
   L-aspartate + ATP → 4-Phospho-L-aspartate + ADP  (cytosol)
   Genes: JF71_RS08035 or JF71_RS08030

2. aspartate-semialdehyde dehydrogenase (ASAD), EC 1.2.1.11
   L-Aspartate 4-semialdehyde + NADP+ + phosphate ⇌ 4-Phospho-L-aspartate + H+ + NADPH  (cytosol)
   Genes: JF71_RS08025
   MetaNetX MNXR832

3. glycine cleavage complex (GCCb), EC 2.1.2.10
   S-Aminomethyldihydrolipoylprotein + 5,6,7,8-Tetrahydrofolate → Dihydrolipolprotein + 5,10-Methylenetetrahydrofolate + Ammonium  (cytosol)
   Genes: JF71_RS01875 and unknown gene
   MetaNetX MNXR82977

4. glycine-cleavage complex (GCCc), EC 1.8.1.4
   Dihydrolipolprotein + NAD+ → H+ + Lipoylprotein + NADH  (cytosol)
   Genes: JF71_RS05305 or (JF71_RS01875 and unknown gene) or (JF71_RS01875 and unknown genes
   MetaNetX MNXR2572

5. Glycine Hydroxymethyltransferase, Reversible (GHMT2r), EC 2.1.2.1
   L-serine + 5,6,7,8-Tetrahydrofolate ⇌ Glycine + H2O + 5,10-Methylenetetrahydrofolate  (cytosol)
   Genes: JF71_RS03510
   Rhea 15484; KEGG R00945; MetaNetX MNXR100142

6. homoserine dehydrogenase (NADH) (HSDx), EC 1.1.1.3
   L-homoserine + NAD+ ⇌ L-Aspartate 4-semialdehyde + H+ + NADH  (cytosol)
   Genes: JF71_RS07455
   MetaNetX MNXR3044

7. homoserine dehydrogenase (NADPH) (HSDy), EC 1.1.1.3
   L-homoserine + NADP+ ⇌ L-Aspartate 4-semialdehyde + H+ + NADPH  (cytosol)
   Genes: JF71_RS07455
   MetaNetX MNXR3045

8. homoserine kinase (HSK), EC 2.7.1.39
   ATP + L-homoserine → ADP + H+ + O-phosphonato-L-homoserine(2-)  (cytosol)
   Genes: JF71_RS07450
   Rhea 13988; KEGG R01771; MetaNetX MNXR100737

9. Threonine Synthase (THRS), EC 4.2.3.1
   H2O + O-phosphonato-L-homoserine(2-) → phosphate + L-threonine  (cytosol)
   Genes: JF71_RS03505
   KEGG R01466; MetaNetX MNXR104846

10. Threonine aldolase (THRAi)
   L-threonine → Acetaldehyde + Glycine  (cytosol)
   Genes: JF71_RS05795

11. L-Threonine Deaminase (THRD_L), EC 4.3.1.19
   L-threonine → 2-Oxobutanoate + Ammonium  (cytosol)
   Genes: JF71_RS00575
   KEGG R00996; MetaNetX MNXR104714

12. 3-Phospho-D-glycerateNAD+ 2-oxidoreductase (PGCDr), EC 1.1.1.95
   3-Phospho-D-glycerate + NAD+ ⇌ 3-phosphonatooxypyruvate(3-) + H+ + NADH  (cytosol)
   Genes: JF71_RS03590
   MetaNetX MNXR4184